AGORA2 Enterococcus faecalis B1874: Starch and sucrose metabolism
Organism: Enterococcus faecalis B1874
10 reactions and 12 genes.

- cellobiose + H2O => 2 D-glucose in the cytosol. 1,4-beta-D-Glucan glucohydrolase (EC 3.2.1.21), encoded by S9O_RS10185 or S9O_RS09050 or S9O_RS11960 or S9O_RS10210. MetaNetX MNXR6106.
- H2O + alpha-Methyl-D-glucoside <=> D-glucose + methanol in the cytosol. beta-glucosidase (methyl-alpha-D-glucoside) (EC 3.2.1.21), encoded by S9O_RS10210 or S9O_RS10185 or S9O_RS09050 or S9O_RS11960. MetaNetX MNXR94312.
- H2O + beta-Methylglucoside <=> D-glucose + methanol in the cytosol. beta-glucosidase (EC 3.2.1.21), encoded by S9O_RS11960 or S9O_RS10185 or S9O_RS09050 or S9O_RS10210. MetaNetX MNXR94313.
- Maltose + phosphate <=> beta D-Glucose 1-phosphate + D-glucose in the cytosol. Maltose phosphorylase (EC 2.4.1.8), encoded by unknown gene and S9O_RS08745. MetaNetX MNXR93724.
- phosphate + Trehalose <=> beta D-Glucose 1-phosphate + D-glucose in the cytosol. alpha,alpha-Trehalose:orthophosphate beta-D-glucosyltransferase (EC 2.4.1.64), encoded by unknown gene and S9O_RS08745. MetaNetX MNXR93767.
- H2O + Sucrose 6-phosphate => D-Fructose + D-Glucose 6-phosphate in the cytosol. beta-fructofuranosidase (EC 3.2.1.26), no gene assigned. MetaNetX MNXR82862.
- phosphate + alpha,alpha-Trehalose 6-phosphate <=> D-Glucose 1-phosphate + D-Glucose 6-phosphate in the cytosol. trehalose 6-phosphate:phosphate b-D-glucosyltransferase (EC 2.4.1.216), encoded by S9O_RS19220. MetaNetX MNXR70913.
- H2O + Maltose => 2 D-glucose in the cytosol. Alpha-Glucosidase (EC 3.2.1.20), encoded by S9O_RS10735 or S9O_RS12980. KEGG R00028; MetaNetX MNXR101350.
- H2O + Maltose 6-phosphate => D-Glucose 6-phosphate + D-glucose in the cytosol. maltose-6-phosphate hydrolase (EC 3.2.1.122), no gene assigned. MetaNetX MNXR93691.
- Acetyl-CoA + Maltose <=> Acetyl-maltose + CoA in the cytosol. maltose O-acetyltransferase (EC 2.3.1.79), encoded by S9O_RS05205 or S9O_RS18280 or S9O_RS18095 or S9O_RS09350. MetaNetX MNXR3392.